# Penicillin and cephalosporin biosynthesis - Roseateles sp. L2-2
KEGG pathway rog00311
Organism: Roseateles sp. L2-2 (Prokaryotes > Bacteria > Betaproteobacteria > Roseateles)
The steps and any description are KEGG's general ones. This genome's genes are matched to them by orthology.
Only part of this genome's gene assignments is listed here.
Class: Metabolism > Biosynthesis of other secondary metabolites

## Reactions
  Penicillin => 6-Aminopenicillanate. Penicillin + H2O <=> Carboxylate + 6-Aminopenicillanate (R02170, EC 3.5.1.11). Catalysed by penicillin G amidase: ACQZ13_08325.
